C_ramosum (behzadk/ParaGEM): Alanine and Aspartate Metabolism
Organism: an organism or community that the file does not name
7 reactions and 14 genes.
The model file names no subsystems; reactions are grouped by the subsystem or pathway that their identifiers have in BiGG, VMH, KEGG or MetaCyc, so a group may be only a fragment of its pathway.

- L-Alanine <=> D-Alanine in the cytosol. Alanine racemase (EC 5.1.1.1), encoded by EDS17985_1 or EDS18802_1.
- 2-Oxoglutarate + L-Alanine <=> L-Glutamate + Pyruvate in the cytosol. L-alanine transaminase (EC 2.6.1.2), encoded by EDS18652_1 or EDS19958_1.
- 2-Oxoglutarate + L-Aspartate <=> L-Glutamate + Oxaloacetate in the cytosol. Aspartate transaminase (EC 2.6.1.1), encoded by EDS17599_1 or EDS18209_1 or EDS19433_1 or EDS19958_1 or EDS20181_1.
- L-Asparagine + H2O => L-Aspartate + Ammonium in the periplasm. L-asparaginase (EC 3.5.1.38), encoded by EDS17462_1.
- L-Asparagine + H2O => L-Aspartate + Ammonium in the cytosol. L-asparaginase (EC 3.5.1.38), encoded by EDS17462_1 or EDS19854_1.
- L-Aspartate + ATP + L-Glutamine + H2O => AMP + L-Asparagine + L-Glutamate + H+ + Diphosphate in the cytosol. Asparagine synthase (glutamine-hydrolysing) (EC 6.3.5.4), encoded by EDS18590_1 or EDS18628_1 or EDS18779_1.
- L-Aspartate + ATP + Ammonium => AMP + L-Asparagine + H+ + Diphosphate in the cytosol. Asparagine synthetase (EC 6.3.1.1), encoded by EDS17462_1 or EDS18385_1.